Latilactobacillus_sakei_ELA214064_testmultiplegenomes (TheMEMOLab/SalmonMicrobialGenomeAtlas_SMGA): Transport, extracellular
Organism: Latilactobacillus sakei
129 reactions and 92 genes.

- 1,2-Diacyl-sn-glycerol (dioctadecanoyl, n-C18:0) [extracellular space] -> 1,2-Diacyl-sn-glycerol (dioctadecanoyl, n-C18:0) [cytosol]. 1,2 diacylglycerol transport (extracellular to cytoplasm, n-C18:0), no gene assigned.
- 4-hydroxybenzoate [extracellular space] + H+ [extracellular space] <-> 4-hydroxybenzoate [cytosol] + H+ [cytosol]. 4-Hydroxybenzoate transport via proton symport, no gene assigned.
- Acetaldehyde [extracellular space] <-> Acetaldehyde [cytosol]. Acetaldehyde Reversible Transport, no gene assigned.
- N-acetyl-D-glucosamine [extracellular space] + Phosphoenolpyruvate [cytosol] -> N-acetyl-D-glucosamine 6-phosphate(2-) [cytosol] + Pyruvate [cytosol]. N-Acetyl-D-glucosamine transport via PEP:Pyr PTS, encoded by Latilactobacillus_sakei_ELA214064__testmultiplegenomes.RAST.CDS.416 and Latilactobacillus_sakei_ELA214064__testmultiplegenomes.RAST.CDS.157.
- Acetate [extracellular space] <-> Acetate [cytosol]. acetate transporter, no gene assigned.
- Adenosylcobalamin [extracellular space] + ATP [cytosol] + H2O [cytosol] -> Adenosylcobalamin [cytosol] + ADP [cytosol] + H+ [cytosol] + phosphate [cytosol]. Adenosylcobalamin transport via ABC system, encoded by Latilactobacillus_sakei_ELA214064__testmultiplegenomes.RAST.CDS.1290.
- S-Adenosyl-L-homocysteine [cytosol] -> S-Adenosyl-L-homocysteine [extracellular space]. Transport of S-adenosyl-L-homocysteine, secretion, no gene assigned.
- L-alanyl-L-aspartate [extracellular space] + ATP [cytosol] + H2O [cytosol] -> ADP [cytosol] + L-alanyl-L-aspartate [cytosol] + H+ [cytosol] + phosphate [cytosol]. L-alanyl-L-aspartate transport via ABC system, encoded by Latilactobacillus_sakei_ELA214064__testmultiplegenomes.RAST.CDS.1887.
- L-alanyl-L-glutamine [extracellular space] + ATP [cytosol] + H2O [cytosol] -> ADP [cytosol] + L-alanyl-L-glutamine [cytosol] + H+ [cytosol] + phosphate [cytosol]. L-alanyl-L-glutamine transport via ABC system, encoded by Latilactobacillus_sakei_ELA214064__testmultiplegenomes.RAST.CDS.1887.
- L-alanyl-L-glutamate [extracellular space] + ATP [cytosol] + H2O [cytosol] -> ADP [cytosol] + L-alanyl-L-glutamate [cytosol] + H+ [cytosol] + phosphate [cytosol]. L-alanyl-L-glutamate transport via ABC system, encoded by Latilactobacillus_sakei_ELA214064__testmultiplegenomes.RAST.CDS.1887.
- L-alanylglycine [extracellular space] + ATP [cytosol] + H2O [cytosol] -> ADP [cytosol] + L-alanylglycine [cytosol] + H+ [cytosol] + phosphate [cytosol]. L-alanylglycine transport via ABC system, encoded by Latilactobacillus_sakei_ELA214064__testmultiplegenomes.RAST.CDS.1887.
- L-alanyl-L-histidine [extracellular space] + ATP [cytosol] + H2O [cytosol] -> ADP [cytosol] + L-alanyl-L-histidine [cytosol] + H+ [cytosol] + phosphate [cytosol]. L-alanyl-L-histidine transport via ABC system, encoded by Latilactobacillus_sakei_ELA214064__testmultiplegenomes.RAST.CDS.1887.
- L-alanyl-L-leucine [extracellular space] + ATP [cytosol] + H2O [cytosol] -> ADP [cytosol] + L-alanyl-L-leucine [cytosol] + H+ [cytosol] + phosphate [cytosol]. L-alanyl-L-leucine transport via ABC system, encoded by Latilactobacillus_sakei_ELA214064__testmultiplegenomes.RAST.CDS.1887.
- L-alanyl-L-threonine [extracellular space] + ATP [cytosol] + H2O [cytosol] -> ADP [cytosol] + L-alanyl-L-threonine [cytosol] + H+ [cytosol] + phosphate [cytosol]. L-alanyl-L-threonine transport via ABC system, encoded by Latilactobacillus_sakei_ELA214064__testmultiplegenomes.RAST.CDS.1887.
- Allantoin [extracellular space] + H+ [extracellular space] <-> Allantoin [cytosol] + H+ [cytosol]. Allatoin transport in via proton symport, encoded by Latilactobacillus_sakei_ELA214064__testmultiplegenomes.RAST.CDS.404.
- D-Arabinose [extracellular space] <-> D-Arabinose [cytosol]. D-arabinose reversible transport, no gene assigned.
- Arbutin [extracellular space] + Phosphoenolpyruvate [cytosol] -> Arbutin 6-phosphate [cytosol] + Pyruvate [cytosol]. arbutin transport via PEP:Pyr PTS, encoded by Latilactobacillus_sakei_ELA214064__testmultiplegenomes.RAST.CDS.157.
- L-arabinose [extracellular space] + H+ [extracellular space] <-> L-arabinose [cytosol] + H+ [cytosol]. L-arabinose transport via proton symport, encoded by Latilactobacillus_sakei_ELA214064__testmultiplegenomes.RAST.CDS.1459.
- L-arginine [extracellular space] + H+ [extracellular space] -> L-arginine [cytosol] + H+ [cytosol]. L arginine transport in via proton symport, no gene assigned.
- L-arginine [extracellular space] + Ornithine [cytosol] <-> L-arginine [cytosol] + Ornithine [extracellular space]. Y+Lat2 Utilized Transport, encoded by Latilactobacillus_sakei_ELA214064__testmultiplegenomes.RAST.CDS.1225 or Latilactobacillus_sakei_ELA214064__testmultiplegenomes.RAST.CDS.1317 or Latilactobacillus_sakei_ELA214064__testmultiplegenomes.RAST.CDS.840 or Latilactobacillus_sakei_ELA214064__testmultiplegenomes.RAST.CDS.1319 or Latilactobacillus_sakei_ELA214064__testmultiplegenomes.RAST.CDS.560.
- Arsenobetaine [extracellular space] + ATP [cytosol] + H2O [cytosol] -> ADP [cytosol] + Arsenobetaine [cytosol] + H+ [cytosol] + phosphate [cytosol]. arsenobetaine transport in via ABC system, encoded by (Latilactobacillus_sakei_ELA214064__testmultiplegenomes.RAST.CDS.1467 or Latilactobacillus_sakei_ELA214064__testmultiplegenomes.RAST.CDS.1151) and (Latilactobacillus_sakei_ELA214064__testmultiplegenomes.RAST.CDS.1467 or Latilactobacillus_sakei_ELA214064__testmultiplegenomes.RAST.CDS.1152) and (Latilactobacillus_sakei_ELA214064__testmultiplegenomes.RAST.CDS.1468 or Latilactobacillus_sakei_ELA214064__testmultiplegenomes.RAST.CDS.1150).
- L-aspartate [extracellular space] + H+ [extracellular space] <-> L-aspartate [cytosol] + H+ [cytosol]. L-aspartate reversible transport via proton symport, encoded by Latilactobacillus_sakei_ELA214064__testmultiplegenomes.RAST.CDS.2003.
- ATP [cytosol] + Biotin [extracellular space] + H2O [cytosol] -> ADP [cytosol] + Biotin [cytosol] + H+ [cytosol] + phosphate [cytosol]. Biotin transport via ABC system, encoded by Latilactobacillus_sakei_ELA214064__testmultiplegenomes.RAST.CDS.1805.
- calcium(2+) [extracellular space] + H+ [cytosol] -> calcium(2+) [cytosol] + H+ [extracellular space]. Calcium transport via proton antiport, irreversible, no gene assigned.
- ATP [cytosol] + Cob(I)alamin [extracellular space] + H2O [cytosol] -> ADP [cytosol] + Cob(I)alamin [cytosol] + H+ [cytosol] + phosphate [cytosol]. Cob(1)alamin transport via ABC system (EC 3.6.3.33), encoded by Latilactobacillus_sakei_ELA214064__testmultiplegenomes.RAST.CDS.1290.
- ATP [cytosol] + Cadmium [cytosol] + H2O [cytosol] -> ADP [cytosol] + Cadmium [extracellular space] + H+ [cytosol] + phosphate [cytosol]. cadmium transport out via ABC system (EC 3.6.3.3, 3.6.3.46), encoded by Latilactobacillus_sakei_ELA214064__testmultiplegenomes.RAST.CDS.648 or Latilactobacillus_sakei_ELA214064__testmultiplegenomes.RAST.CDS.1388 or Latilactobacillus_sakei_ELA214064__testmultiplegenomes.RAST.CDS.159 or Latilactobacillus_sakei_ELA214064__testmultiplegenomes.RAST.CDS.1269 or Latilactobacillus_sakei_ELA214064__testmultiplegenomes.RAST.CDS.191.
- cellobiose [extracellular space] + Phosphoenolpyruvate [cytosol] -> 6-Phospho-beta-D-glucosyl-(1,4)-D-glucose [cytosol] + Pyruvate [cytosol]. cellobiose transport via PEPPyr PTS, encoded by Latilactobacillus_sakei_ELA214064__testmultiplegenomes.RAST.CDS.1342 or (Latilactobacillus_sakei_ELA214064__testmultiplegenomes.RAST.CDS.162 or Latilactobacillus_sakei_ELA214064__testmultiplegenomes.RAST.CDS.1155 or Latilactobacillus_sakei_ELA214064__testmultiplegenomes.RAST.CDS.1548) or Latilactobacillus_sakei_ELA214064__testmultiplegenomes.RAST.CDS.80.
- ATP [cytosol] + L-cysteinylglycine [extracellular space] + H2O [cytosol] -> ADP [cytosol] + L-cysteinylglycine [cytosol] + H+ [cytosol] + phosphate [cytosol]. L-cysteinylglycine transport via ABC system, encoded by Latilactobacillus_sakei_ELA214064__testmultiplegenomes.RAST.CDS.1887.
- ATP [cytosol] + Choline [extracellular space] + H2O [cytosol] -> ADP [cytosol] + Choline [cytosol] + H+ [cytosol] + phosphate [cytosol]. choline transport via ABC system, encoded by Latilactobacillus_sakei_ELA214064__testmultiplegenomes.RAST.CDS.1015 or Latilactobacillus_sakei_ELA214064__testmultiplegenomes.RAST.CDS.1017 or Latilactobacillus_sakei_ELA214064__testmultiplegenomes.RAST.CDS.1016 or Latilactobacillus_sakei_ELA214064__testmultiplegenomes.RAST.CDS.1014.
- Choline [extracellular space] + H+ [extracellular space] <-> Choline [cytosol] + H+ [cytosol]. choline transport via proton symport, reversible, encoded by Latilactobacillus_sakei_ELA214064__testmultiplegenomes.RAST.CDS.1903.
- ATP [cytosol] + Choline sulfate [extracellular space] + H2O [cytosol] -> ADP [cytosol] + Choline sulfate [cytosol] + H+ [cytosol] + phosphate [cytosol]. Choline ABC transport, encoded by Latilactobacillus_sakei_ELA214064__testmultiplegenomes.RAST.CDS.1017.
- chorismate [extracellular space] + H+ [extracellular space] <-> chorismate [cytosol] + H+ [cytosol]. chorismate transport in/out via proton symport, no gene assigned.
- Citrate [extracellular space] + H+ [extracellular space] -> Citrate [cytosol] + H+ [cytosol]. citrate transport in via proton symport, encoded by Latilactobacillus_sakei_ELA214064__testmultiplegenomes.RAST.CDS.1796.
- 2 Chloride [extracellular space] + H+ [cytosol] <-> 2 Chloride [cytosol] + H+ [extracellular space]. Chloride/proton antiport, encoded by Latilactobacillus_sakei_ELA214064__testmultiplegenomes.RAST.CDS.205.
- CO2 [extracellular space] <-> CO2 [cytosol]. CO2 Transporter via Diffusion, no gene assigned.
- Co2+ [cytosol] <-> Co2+ [extracellular space]. cobalt transport in/out via permease (no H+), encoded by Latilactobacillus_sakei_ELA214064__testmultiplegenomes.RAST.CDS.1577 or Latilactobacillus_sakei_ELA214064__testmultiplegenomes.RAST.CDS.897.
- cytosine [extracellular space] + H+ [extracellular space] -> cytosine [cytosol] + H+ [cytosol]. cytosine transport in via proton symport, encoded by Latilactobacillus_sakei_ELA214064__testmultiplegenomes.RAST.CDS.404.
- ATP [cytosol] + crotonobetaine [extracellular space] + H2O [cytosol] -> ADP [cytosol] + crotonobetaine [cytosol] + H+ [cytosol] + phosphate [cytosol]. Crotono-betaine ABC transport, encoded by (Latilactobacillus_sakei_ELA214064__testmultiplegenomes.RAST.CDS.1150 or Latilactobacillus_sakei_ELA214064__testmultiplegenomes.RAST.CDS.1468) and (Latilactobacillus_sakei_ELA214064__testmultiplegenomes.RAST.CDS.1152 or Latilactobacillus_sakei_ELA214064__testmultiplegenomes.RAST.CDS.1467) and (Latilactobacillus_sakei_ELA214064__testmultiplegenomes.RAST.CDS.1151 or Latilactobacillus_sakei_ELA214064__testmultiplegenomes.RAST.CDS.1467).
- meso-2,6-Diaminoheptanedioate [extracellular space] + ATP [cytosol] + H2O [cytosol] -> meso-2,6-Diaminoheptanedioate [cytosol] + ADP [cytosol] + H+ [cytosol] + phosphate [cytosol]. M-diaminopimelic acid ABC transport, no gene assigned.
- laurate [extracellular space] <-> laurate [cytosol]. Fatty acid (dodecanoate) transport via facilitated irreversible diffusion, no gene assigned.
- H+ [extracellular space] + D-lactate [extracellular space] <-> H+ [cytosol] + D-lactate [cytosol]. D-Lactate Transport via Proton Symport, no gene assigned.
- Ethanol [extracellular space] + H+ [extracellular space] <-> Ethanol [cytosol] + H+ [cytosol]. ethanol reversible transport via proton symport, no gene assigned.
- Folate [extracellular space] + H+ [extracellular space] <-> Folate [cytosol] + H+ [cytosol]. Folate Transport via Proton Symport, no gene assigned.
- Formate [extracellular space] <-> Formate [cytosol]. formate transport via diffusion, no gene assigned.
- D-Fructose [extracellular space] + Phosphoenolpyruvate [cytosol] -> D-Fructose 1-phosphate [cytosol] + Pyruvate [cytosol]. D-fructose transport via PEP:Pyr PTS, encoded by Latilactobacillus_sakei_ELA214064__testmultiplegenomes.RAST.CDS.562 or Latilactobacillus_sakei_ELA214064__testmultiplegenomes.RAST.CDS.157 or Latilactobacillus_sakei_ELA214064__testmultiplegenomes.RAST.CDS.562 or Latilactobacillus_sakei_ELA214064__testmultiplegenomes.RAST.CDS.562.
- galactitol [extracellular space] + Phosphoenolpyruvate [cytosol] -> Galactitol 1-phosphate [cytosol] + Pyruvate [cytosol]. Galactitol transport via PEP:Pyr PTS, encoded by Latilactobacillus_sakei_ELA214064__testmultiplegenomes.RAST.CDS.157.
- D-Galactose [extracellular space] + 2 H+ [extracellular space] <-> D-Galactose [cytosol] + 2 H+ [cytosol]. D-Galactose Transport via Proton Symport, encoded by Latilactobacillus_sakei_ELA214064__testmultiplegenomes.RAST.CDS.1459.
- D-Glucosamine [extracellular space] + Phosphoenolpyruvate [cytosol] -> D-Glucosamine 6-phosphate [cytosol] + Pyruvate [cytosol]. D-glucosamine transport via PEP:Pyr PTS, encoded by Latilactobacillus_sakei_ELA214064__testmultiplegenomes.RAST.CDS.157.
- ATP [cytosol] + gamma-butyrobetaine [extracellular space] + H2O [cytosol] -> ADP [cytosol] + gamma-butyrobetaine [cytosol] + H+ [cytosol] + phosphate [cytosol]. gbbtn[c] ABC transport, encoded by (Latilactobacillus_sakei_ELA214064__testmultiplegenomes.RAST.CDS.1150 or Latilactobacillus_sakei_ELA214064__testmultiplegenomes.RAST.CDS.1468) and (Latilactobacillus_sakei_ELA214064__testmultiplegenomes.RAST.CDS.1152 or Latilactobacillus_sakei_ELA214064__testmultiplegenomes.RAST.CDS.1467) and (Latilactobacillus_sakei_ELA214064__testmultiplegenomes.RAST.CDS.1151 or Latilactobacillus_sakei_ELA214064__testmultiplegenomes.RAST.CDS.1467).
- D-gluconate [extracellular space] + H+ [extracellular space] <-> D-gluconate [cytosol] + H+ [cytosol]. D-gluconate transport via proton symport, reversible, encoded by Latilactobacillus_sakei_ELA214064__testmultiplegenomes.RAST.CDS.1868.
- D-glucose [extracellular space] + Phosphoenolpyruvate [cytosol] -> D-Glucose 6-phosphate [cytosol] + Pyruvate [cytosol]. D-glucose transport via PEP:Pyr PTS, encoded by Latilactobacillus_sakei_ELA214064__testmultiplegenomes.RAST.CDS.157 or Latilactobacillus_sakei_ELA214064__testmultiplegenomes.RAST.CDS.156.
- D-glucose [extracellular space] + H+ [extracellular space] -> D-glucose [cytosol] + H+ [cytosol]. D-glucose transport in via proton symport, encoded by Latilactobacillus_sakei_ELA214064__testmultiplegenomes.RAST.CDS.410.
- ATP [cytosol] + L-glutamine [extracellular space] + H2O [cytosol] -> ADP [cytosol] + L-glutamine [cytosol] + H+ [cytosol] + phosphate [cytosol]. L-glutamine transport via ABC system (EC 3.6.3.21), encoded by Latilactobacillus_sakei_ELA214064__testmultiplegenomes.RAST.CDS.124 or Latilactobacillus_sakei_ELA214064__testmultiplegenomes.RAST.CDS.124.
- L-glutamate [extracellular space] + H+ [extracellular space] <-> L-glutamate [cytosol] + H+ [cytosol]. L-glutamate transport via proton symport, reversible, encoded by Latilactobacillus_sakei_ELA214064__testmultiplegenomes.RAST.CDS.2003.
- ATP [cytosol] + Glycyl-L-asparagine [extracellular space] + H2O [cytosol] -> ADP [cytosol] + Glycyl-L-asparagine [cytosol] + H+ [cytosol] + phosphate [cytosol]. Glycyl-L-asparagine transport via ABC system, encoded by Latilactobacillus_sakei_ELA214064__testmultiplegenomes.RAST.CDS.1887.
- ATP [cytosol] + Glycyl-L-aspartate [extracellular space] + H2O [cytosol] -> ADP [cytosol] + Glycyl-L-aspartate [cytosol] + H+ [cytosol] + phosphate [cytosol]. Glycyl-L-aspartate transport via ABC system, encoded by Latilactobacillus_sakei_ELA214064__testmultiplegenomes.RAST.CDS.1887.
- ATP [cytosol] + glycine betaine [extracellular space] + H2O [cytosol] -> ADP [cytosol] + glycine betaine [cytosol] + H+ [cytosol] + phosphate [cytosol]. Glycine betaine transport via ABC system, encoded by (Latilactobacillus_sakei_ELA214064__testmultiplegenomes.RAST.CDS.1150 or Latilactobacillus_sakei_ELA214064__testmultiplegenomes.RAST.CDS.1468) or ((Latilactobacillus_sakei_ELA214064__testmultiplegenomes.RAST.CDS.1468 or Latilactobacillus_sakei_ELA214064__testmultiplegenomes.RAST.CDS.1150) and (Latilactobacillus_sakei_ELA214064__testmultiplegenomes.RAST.CDS.1467 or Latilactobacillus_sakei_ELA214064__testmultiplegenomes.RAST.CDS.1151) and (Latilactobacillus_sakei_ELA214064__testmultiplegenomes.RAST.CDS.1467 or Latilactobacillus_sakei_ELA214064__testmultiplegenomes.RAST.CDS.1152)).
- glycine betaine [extracellular space] + H+ [extracellular space] <-> glycine betaine [cytosol] + H+ [cytosol]. Glycine betaine transport via proton symport, reversible, encoded by Latilactobacillus_sakei_ELA214064__testmultiplegenomes.RAST.CDS.1903.
- ATP [cytosol] + Gly-Cys [extracellular space] + H2O [cytosol] -> ADP [cytosol] + Gly-Cys [cytosol] + H+ [cytosol] + phosphate [cytosol]. Gly-Cys ABC transporter, encoded by Latilactobacillus_sakei_ELA214064__testmultiplegenomes.RAST.CDS.926 or Latilactobacillus_sakei_ELA214064__testmultiplegenomes.RAST.CDS.1887 or Latilactobacillus_sakei_ELA214064__testmultiplegenomes.RAST.CDS.925.
- Glycerol [cytosol] <-> Glycerol [extracellular space]. Glycerol Transport via Channel, encoded by Latilactobacillus_sakei_ELA214064__testmultiplegenomes.RAST.CDS.1841 or Latilactobacillus_sakei_ELA214064__testmultiplegenomes.RAST.CDS.441 or Latilactobacillus_sakei_ELA214064__testmultiplegenomes.RAST.CDS.981.
- ATP [cytosol] + Glycyl-L-glutamine [extracellular space] + H2O [cytosol] -> ADP [cytosol] + Glycyl-L-glutamine [cytosol] + H+ [cytosol] + phosphate [cytosol]. Glycyl-L-glutamine transport via ABC system, encoded by Latilactobacillus_sakei_ELA214064__testmultiplegenomes.RAST.CDS.1887.
- ATP [cytosol] + Glycyl-L-glutamate [extracellular space] + H2O [cytosol] -> ADP [cytosol] + Glycyl-L-glutamate [cytosol] + H+ [cytosol] + phosphate [cytosol]. Glycyl-L-glutamate transport via ABC system, encoded by Latilactobacillus_sakei_ELA214064__testmultiplegenomes.RAST.CDS.1887.
- Glycylleucine [extracellular space] + H+ [extracellular space] -> Glycylleucine [cytosol] + H+ [cytosol]. Transport of Glycylleucine by the Apical Pept1 Amino Acid Transporters, encoded by Latilactobacillus_sakei_ELA214064__testmultiplegenomes.RAST.CDS.1887.
- ATP [cytosol] + Glycyl-L-methionine [extracellular space] + H2O [cytosol] -> ADP [cytosol] + Glycyl-L-methionine [cytosol] + H+ [cytosol] + phosphate [cytosol]. Glycyl-L-methionine transport via ABC system, encoded by Latilactobacillus_sakei_ELA214064__testmultiplegenomes.RAST.CDS.1887.
- ATP [cytosol] + Glycylphenylalanine [extracellular space] + H2O [cytosol] -> ADP [cytosol] + Glycylphenylalanine [cytosol] + H+ [cytosol] + phosphate [cytosol]. Glycyl-L-phenylalanine transport via ABC system, encoded by Latilactobacillus_sakei_ELA214064__testmultiplegenomes.RAST.CDS.1887.
- ATP [cytosol] + Glycylproline [extracellular space] + H2O [cytosol] -> ADP [cytosol] + Glycylproline [cytosol] + H+ [cytosol] + phosphate [cytosol]. Glycyl-L-proline transport via ABC system, encoded by Latilactobacillus_sakei_ELA214064__testmultiplegenomes.RAST.CDS.1887.
- ATP [cytosol] + Glycyl-L-tyrosine [extracellular space] + H2O [cytosol] -> ADP [cytosol] + Glycyl-L-tyrosine [cytosol] + H+ [cytosol] + phosphate [cytosol]. Glycyl-L-tyrosine transport via ABC system, encoded by Latilactobacillus_sakei_ELA214064__testmultiplegenomes.RAST.CDS.1887.
- H2O [extracellular space] <-> H2O [cytosol]. H2O Transport via Diffusion, encoded by Latilactobacillus_sakei_ELA214064__testmultiplegenomes.RAST.CDS.1446.
- ATP [cytosol] + H2O [cytosol] + Protoheme [extracellular space] -> ADP [cytosol] + H+ [cytosol] + Protoheme [cytosol] + phosphate [cytosol]. Heme transport via ABC system (EC 3.6.3.41), no gene assigned.
- ATP [cytosol] + H2O [cytosol] + Hg2+ [cytosol] -> ADP [cytosol] + H+ [cytosol] + Hg2+ [extracellular space] + phosphate [cytosol]. Mercury (Hg+2) ABC transporter, encoded by Latilactobacillus_sakei_ELA214064__testmultiplegenomes.RAST.CDS.191 or Latilactobacillus_sakei_ELA214064__testmultiplegenomes.RAST.CDS.159 or Latilactobacillus_sakei_ELA214064__testmultiplegenomes.RAST.CDS.1269 or Latilactobacillus_sakei_ELA214064__testmultiplegenomes.RAST.CDS.1388 or Latilactobacillus_sakei_ELA214064__testmultiplegenomes.RAST.CDS.648.
- H+ [extracellular space] + L-histidine [extracellular space] <-> H+ [cytosol] + L-histidine [cytosol]. L-histidine reversible transport via proton symport, no gene assigned.
- Hypoxanthine [extracellular space] <-> Hypoxanthine [cytosol]. Hypoxanthine Transport, encoded by Latilactobacillus_sakei_ELA214064__testmultiplegenomes.RAST.CDS.1831.
- H+ [extracellular space] + L-isoleucine [extracellular space] <-> H+ [cytosol] + L-isoleucine [cytosol]. L-isoleucine reversible transport via proton symport, no gene assigned.
- potassium [extracellular space] <-> potassium [cytosol]. potassium transport via uniport reversible (facilitated diffusion), no gene assigned.
- H+ [extracellular space] + potassium [extracellular space] -> H+ [cytosol] + potassium [cytosol]. potassium irreversible transport  via proton symport, encoded by Latilactobacillus_sakei_ELA214064__testmultiplegenomes.RAST.CDS.445.
- H+ [extracellular space] + L-leucine [extracellular space] <-> H+ [cytosol] + L-leucine [cytosol]. L-leucine reversible transport via proton symport, no gene assigned.
- Maltose [extracellular space] + Phosphoenolpyruvate [cytosol] -> Maltose 6-phosphate [cytosol] + Pyruvate [cytosol]. maltose transport via PEP:Pyr PTS, encoded by Latilactobacillus_sakei_ELA214064__testmultiplegenomes.RAST.CDS.157.
- H+ [extracellular space] + L-malate [extracellular space] <-> H+ [cytosol] + L-malate [cytosol]. L-malate reversible transport via proton symport, encoded by Latilactobacillus_sakei_ELA214064__testmultiplegenomes.RAST.CDS.1796.
- ATP [cytosol] + H2O [cytosol] + mannotriose (beta-1,4) [extracellular space] -> ADP [cytosol] + H+ [cytosol] + mannotriose (beta-1,4) [cytosol] + phosphate [cytosol]. mannotriose transport via ABC transporter, no gene assigned.
- D-Mannose [extracellular space] + Phosphoenolpyruvate [cytosol] -> D-Mannose 6-phosphate [cytosol] + Pyruvate [cytosol]. D-mannose transport via PEP:Pyr PTS, encoded by Latilactobacillus_sakei_ELA214064__testmultiplegenomes.RAST.CDS.2006 or Latilactobacillus_sakei_ELA214064__testmultiplegenomes.RAST.CDS.157 or Latilactobacillus_sakei_ELA214064__testmultiplegenomes.RAST.CDS.2004 or Latilactobacillus_sakei_ELA214064__testmultiplegenomes.RAST.CDS.2004 or Latilactobacillus_sakei_ELA214064__testmultiplegenomes.RAST.CDS.2005.
- ATP [cytosol] + H2O [cytosol] + L-methionyl-L-alanine [extracellular space] -> ADP [cytosol] + H+ [cytosol] + L-methionyl-L-alanine [cytosol] + phosphate [cytosol]. L-methionyl-L-alanine transport via ABC system, encoded by Latilactobacillus_sakei_ELA214064__testmultiplegenomes.RAST.CDS.1887.
- ATP [cytosol] + H2O [cytosol] + D-Methionine [extracellular space] -> ADP [cytosol] + H+ [cytosol] + D-Methionine [cytosol] + phosphate [cytosol]. D-methionine transport via ABC system, encoded by Latilactobacillus_sakei_ELA214064__testmultiplegenomes.RAST.CDS.496 and Latilactobacillus_sakei_ELA214064__testmultiplegenomes.RAST.CDS.497.
- ATP [cytosol] + H2O [cytosol] + L-Methionine Sulfoxide [extracellular space] -> ADP [cytosol] + H+ [cytosol] + L-Methionine Sulfoxide [cytosol] + phosphate [cytosol]. L-methionine S-oxide transport via ABC system, encoded by Latilactobacillus_sakei_ELA214064__testmultiplegenomes.RAST.CDS.496 and Latilactobacillus_sakei_ELA214064__testmultiplegenomes.RAST.CDS.497.
- ATP [cytosol] + H2O [cytosol] + L-methionine-R-sulfoxide [extracellular space] -> ADP [cytosol] + H+ [cytosol] + L-methionine-R-sulfoxide [cytosol] + phosphate [cytosol]. L-methionine R-oxide transport via ABC system, encoded by Latilactobacillus_sakei_ELA214064__testmultiplegenomes.RAST.CDS.496 and Latilactobacillus_sakei_ELA214064__testmultiplegenomes.RAST.CDS.497.
- ATP [cytosol] + H2O [cytosol] + L-methionine [extracellular space] -> ADP [cytosol] + H+ [cytosol] + L-methionine [cytosol] + phosphate [cytosol]. L-methionine transport via ABC system, encoded by (Latilactobacillus_sakei_ELA214064__testmultiplegenomes.RAST.CDS.496 and Latilactobacillus_sakei_ELA214064__testmultiplegenomes.RAST.CDS.497) or Latilactobacillus_sakei_ELA214064__testmultiplegenomes.RAST.CDS.495.
- D-Mannitol [extracellular space] + Phosphoenolpyruvate [cytosol] -> D-Mannitol 1-phosphate [cytosol] + Pyruvate [cytosol]. mannitol transport via PEP:Pyr PTS, encoded by Latilactobacillus_sakei_ELA214064__testmultiplegenomes.RAST.CDS.157.
- ATP [cytosol] + H2O [cytosol] + Mn2+ [extracellular space] -> ADP [cytosol] + H+ [cytosol] + Mn2+ [cytosol] + phosphate [cytosol]. manganese transport via ABC system (EC 3.6.3.35), encoded by Latilactobacillus_sakei_ELA214064__testmultiplegenomes.RAST.CDS.1554 and Latilactobacillus_sakei_ELA214064__testmultiplegenomes.RAST.CDS.1555 and Latilactobacillus_sakei_ELA214064__testmultiplegenomes.RAST.CDS.1553.
- H+ [extracellular space] + Mn2+ [extracellular space] -> H+ [cytosol] + Mn2+ [cytosol]. manganese transport in via proton symport, encoded by Latilactobacillus_sakei_ELA214064__testmultiplegenomes.RAST.CDS.1916 or Latilactobacillus_sakei_ELA214064__testmultiplegenomes.RAST.CDS.1147.
- Nicotinate [extracellular space] -> Nicotinate [cytosol]. Uptake of Nicotinic Acid, no gene assigned.
- H+ [extracellular space] + Sodium [cytosol] <-> H+ [cytosol] + Sodium [extracellular space]. Sodium Proton Antiporter (H:Na Is 1:1), encoded by (Latilactobacillus_sakei_ELA214064__testmultiplegenomes.RAST.CDS.283 or Latilactobacillus_sakei_ELA214064__testmultiplegenomes.RAST.CDS.1509 or Latilactobacillus_sakei_ELA214064__testmultiplegenomes.RAST.CDS.803 or Latilactobacillus_sakei_ELA214064__testmultiplegenomes.RAST.CDS.1928 or Latilactobacillus_sakei_ELA214064__testmultiplegenomes.RAST.CDS.1929) or (Latilactobacillus_sakei_ELA214064__testmultiplegenomes.RAST.CDS.283 or Latilactobacillus_sakei_ELA214064__testmultiplegenomes.RAST.CDS.1509 or Latilactobacillus_sakei_ELA214064__testmultiplegenomes.RAST.CDS.803 or Latilactobacillus_sakei_ELA214064__testmultiplegenomes.RAST.CDS.1928 or Latilactobacillus_sakei_ELA214064__testmultiplegenomes.RAST.CDS.1929) or Latilactobacillus_sakei_ELA214064__testmultiplegenomes.RAST.CDS.264 or Latilactobacillus_sakei_ELA214064__testmultiplegenomes.RAST.CDS.1143 or Latilactobacillus_sakei_ELA214064__testmultiplegenomes.RAST.CDS.1015 or Latilactobacillus_sakei_ELA214064__testmultiplegenomes.RAST.CDS.1016 or Latilactobacillus_sakei_ELA214064__testmultiplegenomes.RAST.CDS.1014 or Latilactobacillus_sakei_ELA214064__testmultiplegenomes.RAST.CDS.135.
- Ammonium [extracellular space] <-> Ammonium [cytosol]. Transport of Ammonium ion, no gene assigned.
- O2 [extracellular space] -> O2 [cytosol]. O2 transport in via diffusion, no gene assigned.
- ATP [cytosol] + H2O [cytosol] + Lead [cytosol] -> ADP [cytosol] + H+ [cytosol] + Lead [extracellular space] + phosphate [cytosol]. Lead (Pb+2) ABC transporter, encoded by Latilactobacillus_sakei_ELA214064__testmultiplegenomes.RAST.CDS.159 or Latilactobacillus_sakei_ELA214064__testmultiplegenomes.RAST.CDS.1269 or Latilactobacillus_sakei_ELA214064__testmultiplegenomes.RAST.CDS.1388 or Latilactobacillus_sakei_ELA214064__testmultiplegenomes.RAST.CDS.648 or Latilactobacillus_sakei_ELA214064__testmultiplegenomes.RAST.CDS.191.
- H+ [extracellular space] + L-phenylalanine [extracellular space] <-> H+ [cytosol] + L-phenylalanine [cytosol]. L-phenylalanine reversible transport via proton symport, no gene assigned.
- ATP [cytosol] + H2O [cytosol] + phosphate [extracellular space] -> ADP [cytosol] + H+ [cytosol] + 2 phosphate [cytosol]. phosphate transport via ABC system (EC 3.6.3.27), encoded by (Latilactobacillus_sakei_ELA214064__testmultiplegenomes.RAST.CDS.1601 or Latilactobacillus_sakei_ELA214064__testmultiplegenomes.RAST.CDS.1990) or Latilactobacillus_sakei_ELA214064__testmultiplegenomes.RAST.CDS.1602 or (Latilactobacillus_sakei_ELA214064__testmultiplegenomes.RAST.CDS.1604 or Latilactobacillus_sakei_ELA214064__testmultiplegenomes.RAST.CDS.1605) or (Latilactobacillus_sakei_ELA214064__testmultiplegenomes.RAST.CDS.253 or Latilactobacillus_sakei_ELA214064__testmultiplegenomes.RAST.CDS.687) or Latilactobacillus_sakei_ELA214064__testmultiplegenomes.RAST.CDS.1603.
- H+ [extracellular space] + (R)-Pantothenate [extracellular space] <-> H+ [cytosol] + (R)-Pantothenate [cytosol]. Pantothenate reversible transport via proton symport, no gene assigned.
- H+ [extracellular space] + L-proline [extracellular space] <-> H+ [cytosol] + L-proline [cytosol]. L-Proline Reversible Transport via Proton Symport, no gene assigned.
- ATP [cytosol] + H2O [cytosol] + Putrescine [extracellular space] -> ADP [cytosol] + H+ [cytosol] + phosphate [cytosol] + Putrescine [cytosol]. Putrescine-ABC transport (EC 3.6.3.31), encoded by Latilactobacillus_sakei_ELA214064__testmultiplegenomes.RAST.CDS.258 or Latilactobacillus_sakei_ELA214064__testmultiplegenomes.RAST.CDS.259 or Latilactobacillus_sakei_ELA214064__testmultiplegenomes.RAST.CDS.256 or Latilactobacillus_sakei_ELA214064__testmultiplegenomes.RAST.CDS.257.
- Pyridoxal [extracellular space] <-> Pyridoxal [cytosol]. Transport of Pyridoxal, no gene assigned.
- H+ [extracellular space] + Riboflavin [extracellular space] <-> H+ [cytosol] + Riboflavin [cytosol]. riboflavin transport in via proton symport reversible, encoded by Latilactobacillus_sakei_ELA214064__testmultiplegenomes.RAST.CDS.588.
- ATP [cytosol] + H2O [cytosol] + D-ribose [extracellular space] -> ADP [cytosol] + H+ [cytosol] + phosphate [cytosol] + D-ribose [cytosol]. D-ribose transport via ABC system (EC 3.6.3.17), encoded by Latilactobacillus_sakei_ELA214064__testmultiplegenomes.RAST.CDS.1528 or Latilactobacillus_sakei_ELA214064__testmultiplegenomes.RAST.CDS.1527.
- Phosphoenolpyruvate [cytosol] + Salicin [extracellular space] -> Pyruvate [cytosol] + Salicin 6-phosphate [cytosol]. salicin transport via PEP:Pyr PTS, encoded by Latilactobacillus_sakei_ELA214064__testmultiplegenomes.RAST.CDS.157.
- Phosphoenolpyruvate [cytosol] + D-glucitol [extracellular space] -> Pyruvate [cytosol] + D-Sorbitol 6-phosphate [cytosol]. D sorbitol transport via PEPPyr PTS, encoded by Latilactobacillus_sakei_ELA214064__testmultiplegenomes.RAST.CDS.157.
- ATP [cytosol] + H2O [cytosol] + Siroheme [extracellular space] -> ADP [cytosol] + H+ [cytosol] + phosphate [cytosol] + Siroheme [cytosol]. Siroheme transport via ABC system, no gene assigned.
- H+ [extracellular space] + sulfate [extracellular space] <-> H+ [cytosol] + sulfate [cytosol]. sulfate transport in via proton symport, no gene assigned.
- ATP [cytosol] + H2O [cytosol] + Spermidine [extracellular space] -> ADP [cytosol] + H+ [cytosol] + phosphate [cytosol] + Spermidine [cytosol]. spermidine transport via ABC system (EC 3.6.3.31), encoded by Latilactobacillus_sakei_ELA214064__testmultiplegenomes.RAST.CDS.258 or Latilactobacillus_sakei_ELA214064__testmultiplegenomes.RAST.CDS.259 or Latilactobacillus_sakei_ELA214064__testmultiplegenomes.RAST.CDS.256 or Latilactobacillus_sakei_ELA214064__testmultiplegenomes.RAST.CDS.257.
- ATP [cytosol] + H2O [cytosol] + Stachyose [extracellular space] -> ADP [cytosol] + H+ [cytosol] + phosphate [cytosol] + Stachyose [cytosol]. stachyose transport via ABC system (import), no gene assigned.
- H+ [extracellular space] + Succinate [extracellular space] <-> H+ [cytosol] + Succinate [cytosol]. succinate transport via proton symport, no gene assigned.
- Phosphoenolpyruvate [cytosol] + Sucrose [extracellular space] -> Pyruvate [cytosol] + Sucrose 6-phosphate [cytosol]. sucrose transport via PEP:Pyr PTS, encoded by Latilactobacillus_sakei_ELA214064__testmultiplegenomes.RAST.CDS.1396 or Latilactobacillus_sakei_ELA214064__testmultiplegenomes.RAST.CDS.1396 or Latilactobacillus_sakei_ELA214064__testmultiplegenomes.RAST.CDS.157 or Latilactobacillus_sakei_ELA214064__testmultiplegenomes.RAST.CDS.1396.
- H+ [cytosol] + Thiamin [extracellular space] <-> H+ [extracellular space] + Thiamin [cytosol]. Thiamine Transport in via Proton Antiport, encoded by Latilactobacillus_sakei_ELA214064__testmultiplegenomes.RAST.CDS.404.
- H+ [extracellular space] + L-threonine [extracellular space] <-> H+ [cytosol] + L-threonine [cytosol]. L-threonine reversible transport via proton symport, no gene assigned.
- Phosphoenolpyruvate [cytosol] + Trehalose [extracellular space] -> Pyruvate [cytosol] + alpha,alpha-Trehalose 6-phosphate [cytosol]. trehalose transport via PEP:Pyr PTS (EC 2.7.1.69), encoded by Latilactobacillus_sakei_ELA214064__testmultiplegenomes.RAST.CDS.414 or Latilactobacillus_sakei_ELA214064__testmultiplegenomes.RAST.CDS.414 or Latilactobacillus_sakei_ELA214064__testmultiplegenomes.RAST.CDS.414 or Latilactobacillus_sakei_ELA214064__testmultiplegenomes.RAST.CDS.157.
- H+ [extracellular space] + L-tryptophan [extracellular space] <-> H+ [cytosol] + L-tryptophan [cytosol]. L-tryptophan reversible transport via proton symport, no gene assigned.
- H+ [extracellular space] + tetradecanoate (n-C14:0) [extracellular space] -> H+ [cytosol] + tetradecanoate (n-C14:0) [cytosol]. Tetradecanoate transport via proton symport, no gene assigned.
- H+ [extracellular space] + L-tyrosine [extracellular space] <-> H+ [cytosol] + L-tyrosine [cytosol]. L-tyrosine reversible transport via proton symport, no gene assigned.
- H+ [extracellular space] + uracil [extracellular space] -> H+ [cytosol] + uracil [cytosol]. uracil transport in via proton symport, encoded by Latilactobacillus_sakei_ELA214064__testmultiplegenomes.RAST.CDS.404 or Latilactobacillus_sakei_ELA214064__testmultiplegenomes.RAST.CDS.667 or Latilactobacillus_sakei_ELA214064__testmultiplegenomes.RAST.CDS.667.
- H+ [extracellular space] + L-valine [extracellular space] <-> H+ [cytosol] + L-valine [cytosol]. L-valine reversible transport via proton symport, no gene assigned.
- H+ [extracellular space] + Xanthine [extracellular space] -> H+ [cytosol] + Xanthine [cytosol]. xanthine transport in via proton symport, encoded by Latilactobacillus_sakei_ELA214064__testmultiplegenomes.RAST.CDS.921.
- aldehydo-D-xylose [extracellular space] <-> aldehydo-D-xylose [cytosol]. D-Xylose Reversible Transport, encoded by Latilactobacillus_sakei_ELA214064__testmultiplegenomes.RAST.CDS.1459.
- ATP [cytosol] + H2O [cytosol] + Zinc [extracellular space] -> ADP [cytosol] + H+ [cytosol] + phosphate [cytosol] + Zinc [cytosol]. zinc transport via ABC system (EC 3.6.3.5), encoded by Latilactobacillus_sakei_ELA214064__testmultiplegenomes.RAST.CDS.1886 or Latilactobacillus_sakei_ELA214064__testmultiplegenomes.RAST.CDS.1884 or Latilactobacillus_sakei_ELA214064__testmultiplegenomes.RAST.CDS.1885.
- L-glutamate [extracellular space] + Sodium [extracellular space] -> L-glutamate [cytosol] + Sodium [cytosol]. Major Facilitator (Mfs) Tcdb:2.A.18.6.3, encoded by Latilactobacillus_sakei_ELA214064__testmultiplegenomes.RAST.CDS.2003.
- ATP [cytosol] + Cu2+ [extracellular space] + H2O [cytosol] -> ADP [cytosol] + Cu2+ [cytosol] + H+ [cytosol] + phosphate [cytosol]. Copper transport via ABC system (EC 3.6.3.4), encoded by Latilactobacillus_sakei_ELA214064__testmultiplegenomes.RAST.CDS.159 or Latilactobacillus_sakei_ELA214064__testmultiplegenomes.RAST.CDS.1269 or Latilactobacillus_sakei_ELA214064__testmultiplegenomes.RAST.CDS.1388 or Latilactobacillus_sakei_ELA214064__testmultiplegenomes.RAST.CDS.648 or Latilactobacillus_sakei_ELA214064__testmultiplegenomes.RAST.CDS.191.
- ATP [cytosol] + Cu2+ [cytosol] + H2O [cytosol] -> ADP [cytosol] + Cu2+ [extracellular space] + H+ [cytosol] + phosphate [cytosol]. Copper export via ATPase (EC 3.6.3, 3.6.3.4), encoded by Latilactobacillus_sakei_ELA214064__testmultiplegenomes.RAST.CDS.648 or Latilactobacillus_sakei_ELA214064__testmultiplegenomes.RAST.CDS.1388 or Latilactobacillus_sakei_ELA214064__testmultiplegenomes.RAST.CDS.159 or Latilactobacillus_sakei_ELA214064__testmultiplegenomes.RAST.CDS.1269 or Latilactobacillus_sakei_ELA214064__testmultiplegenomes.RAST.CDS.191.
- Fe3+ [cytosol] -> Fe3+ [extracellular space]. Transport of Ferrous Iron into Blood, no gene assigned.
- ATP [cytosol] + Fe3+ [extracellular space] + H2O [cytosol] -> ADP [cytosol] + Fe3+ [cytosol] + H+ [cytosol] + phosphate [cytosol]. iron (III) transport via ABC system (EC 3.6.3.30), no gene assigned.
- H+ [extracellular space] + L-lysine [extracellular space] <-> H+ [cytosol] + L-lysine [cytosol]. L-lysine reversible transport via proton symport, encoded by Latilactobacillus_sakei_ELA214064__testmultiplegenomes.RAST.CDS.1420.
- H+ [extracellular space] + L-lysine [cytosol] -> H+ [cytosol] + L-lysine [extracellular space]. L-lysine transport out via proton antiport (cytoplasm to extracellular), no gene assigned.
- ATP [cytosol] + H2O [cytosol] + magnesium [extracellular space] -> ADP [cytosol] + H+ [cytosol] + magnesium [cytosol] + phosphate [cytosol]. magnesium transport via ABC system (EC 3.6.3.2), no gene assigned.
- magnesium [cytosol] <-> magnesium [extracellular space]. magnesium transport in/out via permease (no H+), encoded by Latilactobacillus_sakei_ELA214064__testmultiplegenomes.RAST.CDS.1577 or Latilactobacillus_sakei_ELA214064__testmultiplegenomes.RAST.CDS.897.